One carbon pool by folate in Ligilactobacillus ruminis CAG:367
Subsystem of Lactobacillus ruminis CAG:367 (Tjmoutinho/Lactobacillus), a genome-scale metabolic model of Ligilactobacillus ruminis CAG:367. It holds 11 reactions and 7 genes.
The model file names no subsystems; reactions are grouped by the subsystem or pathway that their identifiers have in BiGG, VMH, KEGG or MetaCyc, so a group may be only a fragment of its pathway.

1. 5-methyltetrahydrofolate:NADP+ oxidoreductase (rxn00910_c), EC 1.5.1.20
   NADP + 5-Methyltetrahydrofolate ⇌ NADPH + H+ + 5-10-Methylenetetrahydrofolate  (cytosol)
   Genes: 1263085_._3_._peg_._468

2. 5,10-methylenetetrahydrofolate:NADP+ oxidoreductase (rxn00907_c), EC 1.5.1.5
   NADP + 5-10-Methylenetetrahydrofolate ⇌ NADPH + 5-10-Methenyltetrahydrofolate  (cytosol)
   Genes: 1263085_._3_._peg_._799 and 1263085_._3_._peg_._799

3. 5,10-Methenyltetrahydrofolate 5-hydrolase(decyclizing) (rxn01211_c), EC 3.5.4.9
   H2O + 5-10-Methenyltetrahydrofolate ⇌ H+ + 10-Formyltetrahydrofolate  (cytosol)
   Genes: 1263085_._3_._peg_._1936 or (1263085_._3_._peg_._799 and 1263085_._3_._peg_._799)

4. Formate:tetrahydrofolate ligase (ADP-forming) (rxn00690_c), EC 6.3.4.3
   ATP + Formate + Tetrahydrofolate ⇌ ADP + Phosphate + 10-Formyltetrahydrofolate  (cytosol)
   Genes: 1263085_._3_._peg_._1936

5. rxn03005 (rxn03005_c), EC 2.1.2.2
   2 H+ + Tetrahydrofolate + N-Formyl-GAR ⇌ H2O + 5-10-Methenyltetrahydrofolate + GAR  (cytosol)
   Genes: 1263085_._3_._peg_._1515

6. S-Aminomethyldihydrolipoylprotein:(6S)-tetrahydrofolate aminomethyltransferase (ammonia-forming) (rxn01652_c), EC 2.1.2.10
   H2O + 5-10-Methenyltetrahydrofolate ⇌ H+ + 5-Formyltetrahydrofolate  (cytosol)
   Genes: 1263085_._3_._peg_._1515

7. 5-Formyltetrahydrofolate:L-glutamate N-formiminotransferase (rxn02283_c), EC 2.1.2.5
   L-Glutamate + 5-Formyltetrahydrofolate ⇌ H+ + Tetrahydrofolate + N-Formyl-L-glutamate  (cytosol)
   Genes: 1263085_._3_._peg_._258

8. 5,6,7,8-Tetrahydrofolate:NADP+ oxidoreductase (rxn00686_c), EC 1.5.1.3
   NADP + Tetrahydrofolate ⇌ NADPH + H+ + Dihydrofolate  (cytosol)
   Genes: 1263085_._3_._peg_._1423

9. Dihydrofolate:NADP+ oxidoreductase (rxn01602_c), EC 1.5.1.3
   NADP + Dihydrofolate ⇌ NADPH + H+ + Folate  (cytosol)
   Genes: 1263085_._3_._peg_._1423

10. 5-Formyltetrahydrofolate cyclo-ligase (ADP-forming) (rxn01653_c), EC 6.3.3.2
   ATP + 5-Formyltetrahydrofolate → ADP + Phosphate + 5-10-Methenyltetrahydrofolate  (cytosol)
   Genes: 1263085_._3_._peg_._1126

11. 5-methyltetrahydrofolate:NAD+ oxidoreductase (rxn04954_c), EC 1.5.1.20
   NAD + 5-Methyltetrahydrofolate ⇌ NADH + H+ + 5-10-Methylenetetrahydrofolate  (cytosol)
   Genes: 1263085_._3_._peg_._468

Genes: 1263085_._3_._peg_._468, 1263085_._3_._peg_._799, 1263085_._3_._peg_._258, 1263085_._3_._peg_._1936, 1263085_._3_._peg_._1126, 1263085_._3_._peg_._1515, 1263085_._3_._peg_._1423